Pathway: Metabolic pathways - Harpegnathos saltator (Jerdon's jumping ant) (part 9 of 9)
KEGG pathway hst01100
Organism: Harpegnathos saltator (Jerdon's jumping ant) (Eukaryotes > Animals > Insects > Hymenoptera)
Derived from the reference map by orthology, which does not show that the pathway is active here.

[Further reactions]
  Protein N6-methyl-L-lysine <=> Protein N6,N6-dimethyl-L-lysine. S-Adenosyl-L-methionine + Protein N6-methyl-L-lysine <=> S-Adenosyl-L-homocysteine + Protein N6,N6-dimethyl-L-lysine (R04866, EC 2.1.1.354, 2.1.1.355, 2.1.1.356, 2.1.1.357, 2.1.1.359, 2.1.1.360, 2.1.1.362, 2.1.1.60). Catalysed by [histone H3]-lysine4 N-trimethyltransferase ASH1L: ash1; [histone H3]-lysine4 N-trimethyltransferase MLL3: 105192566; [histone H3]-lysine4 N-trimethyltransferase MLL5: upSET; [histone H3]-lysine9 N-trimethyltransferase SUV39H: 105180524; [histone H3]-lysine9 N-trimethyltransferase EHMT: G9a; [histone H3]-lysine4 N-trimethyltransferase SETD1: Set1; [histone H3]-lysine36 N-trimethyltransferase: Set2; [histone H3]-lysine4/36 N-trimethyltransferase SMYD: Smyd3; [histone H3]-lysine79 N-trimethyltransferase: gpp; [histone H4]-N-methyl-L-lysine20 N-methyltransferase: Hmt4-20 (105183369); [histone H3]-lysine27 N-trimethyltransferase EZH2: E(z); [histone H3]-lysine36 N-dimethyltransferase SETMAR: 105181183, 105184318, 105184522, 105185350, 105188868, 105189167, 105192290, 105192511, 109504396, 112588036, 112588236, 112588300, 112588489, 112588591, 112588672, 112588766, 112588767, 112589352, 112589386, 112589414, 112589850, 112589894, 112590044, 112590080, 112590192, 112590249, 112590330, 112590430, 112590457, 112590524, 112590667, 112590748; calmodulin-lysine N-methyltransferase: 105186311.
  Protein N6,N6-dimethyl-L-lysine <=> Protein N6,N6,N6-trimethyl-L-lysine. S-Adenosyl-L-methionine + Protein N6,N6-dimethyl-L-lysine <=> S-Adenosyl-L-homocysteine + Protein N6,N6,N6-trimethyl-L-lysine (R04867, EC 2.1.1.354, 2.1.1.355, 2.1.1.356, 2.1.1.359, 2.1.1.360, 2.1.1.366, 2.1.1.60). Catalysed by [histone H3]-lysine4 N-trimethyltransferase ASH1L: ash1; [histone H3]-lysine4 N-trimethyltransferase MLL3: 105192566; [histone H3]-lysine4 N-trimethyltransferase MLL5: upSET; [histone H3]-lysine9 N-trimethyltransferase SUV39H: 105180524; [histone H3]-lysine9 N-trimethyltransferase EHMT: G9a; [histone H3]-N6,N6-dimethyl-lysine9 N-methyltransferase: egg (105186113); [histone H3]-lysine4 N-trimethyltransferase SETD1: Set1; [histone H3]-lysine36 N-trimethyltransferase: Set2; [histone H3]-lysine4/36 N-trimethyltransferase SMYD: Smyd3; [histone H3]-lysine79 N-trimethyltransferase: gpp; [histone H3]-lysine27 N-trimethyltransferase EZH2: E(z); calmodulin-lysine N-methyltransferase: 105186311.
  Glutaminyl-tRNA <=> L-Glutamyl-tRNA(Gln). Glutaminyl-tRNA + L-Glutamate + Orthophosphate + ADP <=> L-Glutamyl-tRNA(Gln) + L-Glutamine + ATP + H2O (R03905, EC 6.3.5.7). Catalysed by aspartyl-tRNA(Asn)/glutamyl-tRNA(Gln) amidotransferase subunit A: GatA (105192655); aspartyl-tRNA(Asn)/glutamyl-tRNA(Gln) amidotransferase subunit B: GatB (105192634); aspartyl-tRNA(Asn)/glutamyl-tRNA(Gln) amidotransferase subunit C: GatC (105187666).
  3-Hydroxyisovaleryl-CoA <=> 3-Methylcrotonyl-CoA. 3-Hydroxyisovaleryl-CoA <=> 3-Methylcrotonyl-CoA + H2O (R04137, EC 4.2.1.17). Catalysed by enoyl-CoA hydratase: Echs1; enoyl-CoA hydratase / long-chain 3-hydroxyacyl-CoA dehydrogenase: Mtpalpha.
  2-Acyl-1-alkyl-sn-glycero-3-phosphate <=> 1-Alkyl-2-acylglycerol. 2-Acyl-1-alkyl-sn-glycero-3-phosphate + H2O <=> 1-Alkyl-2-acylglycerol + Orthophosphate (R04162, EC 3.1.3.4). Catalysed by phospholipid phosphatase: 105181043, wun.
  Globoside <=> alpha-D-Galactosyl-(1->4)-beta-D-galactosyl-(1->4)-beta-D-glucosyl-(1<->1)-ceramide. alpha-D-Galactosyl-(1->4)-beta-D-galactosyl-(1->4)-beta-D-glucosyl-(1<->1)-ceramide + N-Acetyl-D-galactosamine <=> Globoside + H2O (R04184, EC 3.2.1.52). Catalysed by hexosaminidase: 105181998, Hexo1.
  (2S,3S)-3-Hydroxy-2-methylbutanoyl-CoA <=> 2-Methylacetoacetyl-CoA. (2S,3S)-3-Hydroxy-2-methylbutanoyl-CoA + NAD+ <=> 2-Methylacetoacetyl-CoA + NADH + H+ (R04203, EC 1.1.1.178, 1.1.1.35). Catalysed by 3-hydroxyacyl-CoA dehydrogenase / 3-hydroxy-2-methylbutyryl-CoA dehydrogenase: scu (105184127).
  (2S,3S)-3-Hydroxy-2-methylbutanoyl-CoA <=> 2-Methylbut-2-enoyl-CoA. (2S,3S)-3-Hydroxy-2-methylbutanoyl-CoA <=> 2-Methylbut-2-enoyl-CoA + H2O (R04204, EC 4.2.1.17). Catalysed by enoyl-CoA hydratase: Echs1; enoyl-CoA hydratase / long-chain 3-hydroxyacyl-CoA dehydrogenase: Mtpalpha.
  2-Methylbut-2-enoyl-CoA <=> (S)-2-Methylbutanoyl-CoA. (S)-2-Methylbutanoyl-CoA + Acceptor <=> 2-Methylbut-2-enoyl-CoA + Reduced acceptor (R03172, EC 1.3.8.1, 1.3.8.5, 1.3.8.7). Catalysed by butyryl-CoA dehydrogenase: Arc42; acyl-CoA dehydrogenase: Mcad; short-chain 2-methylacyl-CoA dehydrogenase: 105185846, 109504503.
  2-Aminoethylphosphonate <=> CMP-2-aminoethylphosphonate. CTP + 2-Aminoethylphosphonate <=> Diphosphate + CMP-2-aminoethylphosphonate (R04247, EC 2.7.7.14). Catalysed by ethanolamine-phosphate cytidylyltransferase: Pect.
  CMP-2-aminoethylphosphonate <=> Diacylglyceryl-2-aminoethylphosphonate. CMP-2-aminoethylphosphonate + 1,2-Diacyl-sn-glycerol <=> CMP + Diacylglyceryl-2-aminoethylphosphonate (R04920, EC 2.7.8.1). Catalysed by ethanolaminephosphotransferase: 105182001; choline/ethanolamine phosphotransferase: bbc.
  O-1-Alk-1-enyl-2-acyl-sn-glycero-3-phosphoethanolamine <=> 1-Alkyl-2-acylglycerophosphoethanolamine. 1-Alkyl-2-acylglycerophosphoethanolamine + 2 Ferrocytochrome b5 + Oxygen + 2 H+ <=> O-1-Alk-1-enyl-2-acyl-sn-glycero-3-phosphoethanolamine + 2 Ferricytochrome b5 + 2 H2O (R04571, EC 1.14.19.77). Catalysed by plasmanylethanolamine desaturase: Kua (105189447).
  O-1-Alk-1-enyl-2-acyl-sn-glycero-3-phosphoethanolamine <=> 1-Alkenyl-2-acylglycerol. O-1-Alk-1-enyl-2-acyl-sn-glycero-3-phosphoethanolamine + CMP <=> 1-Alkenyl-2-acylglycerol + CDP-ethanolamine (R07384, EC 2.7.8.1). Catalysed by ethanolaminephosphotransferase: 105182001; choline/ethanolamine phosphotransferase: bbc.
  O-1-Alk-1-enyl-2-acyl-sn-glycero-3-phosphoethanolamine <=> 2-Acyl-1-(1-alkenyl)-sn-glycero-3-phosphate. O-1-Alk-1-enyl-2-acyl-sn-glycero-3-phosphoethanolamine + H2O <=> 2-Acyl-1-(1-alkenyl)-sn-glycero-3-phosphate + Ethanolamine (R07385, EC 3.1.4.4). Catalysed by phospholipase D1/2: Pld; phospholipase D3/4: 105182796.
  Phosphatidylinositol-3,4,5-trisphosphate <=> 1-Phosphatidyl-D-myo-inositol 4,5-bisphosphate. Phosphatidylinositol-3,4,5-trisphosphate + H2O <=> 1-Phosphatidyl-D-myo-inositol 4,5-bisphosphate + Orthophosphate (R04513, EC 3.1.3.67). Catalysed by phosphatidylinositol-3,4,5-trisphosphate 3-phosphatase and dual-specificity protein phosphatase PTEN: Pten.
  Phosphatidylinositol-3,4,5-trisphosphate <=> 1-Phosphatidyl-D-myo-inositol 4,5-bisphosphate. ATP + 1-Phosphatidyl-D-myo-inositol 4,5-bisphosphate <=> ADP + Phosphatidylinositol-3,4,5-trisphosphate (R04545, EC 2.7.1.153). Catalysed by phosphatidylinositol-4,5-bisphosphate 3-kinase catalytic subunit alpha/beta/delta: Pi3K92E (105189236).
  D-Galactosyl-N-acetyl-D-galactosaminyl-(N-acetylneuraminyl)-D-galactosyl-D-glucosylceramide <=> N-Acetyl-D-galactosaminyl-(N-acetylneuraminyl)-D-galactosyl-D-glucosylceramide. D-Galactosyl-N-acetyl-D-galactosaminyl-(N-acetylneuraminyl)-D-galactosyl-D-glucosylceramide + H2O <=> N-Acetyl-D-galactosaminyl-(N-acetylneuraminyl)-D-galactosyl-D-glucosylceramide + D-Galactose (R04633, EC 3.2.1.23). Catalysed by beta-galactosidase: 105188153.
  N-Acetyl-D-galactosaminyl-(N-acetylneuraminyl)-D-galactosyl-D-glucosylceramide <=> GM3. N-Acetyl-D-galactosaminyl-(N-acetylneuraminyl)-D-galactosyl-D-glucosylceramide + H2O <=> GM3 + N-Acetyl-D-galactosamine (R04586, EC 3.2.1.52). Catalysed by hexosaminidase: 105181998, Hexo1.
  5-Hydroxyindoleacetaldehyde <=> 5-Hydroxyindoleacetate. 5-Hydroxyindoleacetaldehyde + NAD+ + H2O <=> 5-Hydroxyindoleacetate + H+ + NADH (R04903, EC 1.2.1.3). Catalysed by aldehyde dehydrogenase (NAD+): 105188920, 109504312; aldehyde dehydrogenase family 7 member A1: Aldh7A1.
  5-Hydroxykynurenamine <=> 5-Hydroxykynurenine. 5-Hydroxykynurenamine + CO2 <=> 5-Hydroxykynurenine (R04909, EC 4.1.1.28). Catalysed by aromatic-L-amino-acid/L-tryptophan decarboxylase: 105186464, Ddc.
  Se-Methyl-L-selenocysteine <=> Methaneselenol. Se-Methyl-L-selenocysteine + H2O <=> Pyruvate + Ammonia + Methaneselenol (R09366, EC 4.4.1.1, 4.4.1.13). Catalysed by kynurenine---oxoglutarate transaminase / cysteine-S-conjugate beta-lyase / glutamine---phenylpyruvate transaminase: Kyat; cystathionine gamma-lyase: 105192364, Cth.
  L-Selenocystathionine <=> Selenohomocysteine. L-Selenocystathionine + H2O <=> Selenohomocysteine + Ammonia + Pyruvate (R04941, EC 4.4.1.13). Catalysed by kynurenine---oxoglutarate transaminase / cysteine-S-conjugate beta-lyase / glutamine---phenylpyruvate transaminase: Kyat.
  L-Selenomethionine <=> Methaneselenol. L-Selenomethionine + H2O <=> Methaneselenol + Ammonia + 2-Oxobutanoate (R04770, EC 4.4.1.1). Catalysed by cystathionine gamma-lyase: 105192364, Cth.
  L-Selenomethionine <=> Selenomethionyl-tRNA(Met). ATP + L-Selenomethionine + tRNA(Met) <=> AMP + Diphosphate + Selenomethionyl-tRNA(Met) (R04773, EC 6.1.1.10). Catalysed by methionyl-tRNA synthetase: 105182730, MetRS (105184271).
  D-Urobilinogen <=> Bilirubin beta-diglucuronide. Bilirubin beta-diglucuronide + 2 H2O + 3 Reduced acceptor <=> D-Urobilinogen + 2 D-Glucuronate + 3 Acceptor (R04979, EC 3.2.1.31). Catalysed by beta-glucuronidase: 105182676.
  GA1 <=> GA2. GA1 + H2O <=> GA2 + D-Galactose (R05112, EC 3.2.1.23). Catalysed by beta-galactosidase: 105188153.
  GA2 <=> Lactosylceramide. GA2 + H2O <=> Lactosylceramide + N-Acetyl-D-galactosamine (R03492, EC 3.2.1.52). Catalysed by hexosaminidase: 105181998, Hexo1.
  trans-3-Chloroacrylic acid <=> trans-3-Chloroallyl aldehyde. trans-3-Chloroallyl aldehyde + H2O <=> trans-3-Chloroacrylic acid + 2 H+ (R05237, EC 1.2.1.3). Catalysed by aldehyde dehydrogenase (NAD+): 105188920, 109504312.
  trans-3-Chloroallyl aldehyde <=> trans-3-Chloro-2-propene-1-ol. trans-3-Chloro-2-propene-1-ol + NAD+ <=> trans-3-Chloroallyl aldehyde + NADH + H+ (R05233, EC 1.1.1.1). Catalysed by S-(hydroxymethyl)glutathione dehydrogenase / alcohol dehydrogenase: Fdh.
  cis-3-Chloroacrylic acid <=> cis-3-Chloroallyl aldehyde. cis-3-Chloroallyl aldehyde + H2O <=> cis-3-Chloroacrylic acid + 2 H+ (R05238, EC 1.2.1.3). Catalysed by aldehyde dehydrogenase (NAD+): 105188920, 109504312.
  cis-3-Chloroallyl aldehyde <=> cis-3-Chloro-2-propene-1-ol. cis-3-Chloro-2-propene-1-ol + NAD+ <=> cis-3-Chloroallyl aldehyde + NADH + H+ (R05234, EC 1.1.1.1). Catalysed by S-(hydroxymethyl)glutathione dehydrogenase / alcohol dehydrogenase: Fdh.
  Chloroacetic acid <=> Chloroacetaldehyde. Chloroacetaldehyde + NAD+ + H2O <=> Chloroacetic acid + NADH + H+ (R05286, EC 1.2.1.3). Catalysed by aldehyde dehydrogenase (NAD+): 105188920, 109504312.
  Reduced riboflavin <=> Riboflavin. Reduced riboflavin + NADP+ <=> Riboflavin + NADPH + H+ (R05707, EC 1.5.1.30). Catalysed by biliverdin reductase / flavin reductase: 105187135.
  1-Phosphatidyl-1D-myo-inositol 3,5-bisphosphate <=> 1-Phosphatidyl-1D-myo-inositol 3-phosphate. ATP + 1-Phosphatidyl-1D-myo-inositol 3-phosphate <=> ADP + 1-Phosphatidyl-1D-myo-inositol 3,5-bisphosphate (R05802, EC 2.7.1.150). Catalysed by 1-phosphatidylinositol-3-phosphate 5-kinase: fab1 (105192060).
  Forssman antigen <=> Globoside. H2O + Forssman antigen <=> N-Acetyl-D-galactosamine + Globoside (R05966, EC 3.2.1.49). Catalysed by alpha-N-acetylgalactosaminidase: 105189481.
  Globo-H <=> Galactosylgloboside. GDP-L-fucose + Galactosylgloboside <=> GDP + Globo-H (R05968, EC 2.4.1.69). Catalysed by galactoside 2-L-fucosyltransferase 1/2: 105188950.
  L-Allothreonine <=> Glycine. L-Allothreonine <=> Glycine + Acetaldehyde (R06171, EC 4.1.2.48). Catalysed by threonine aldolase: 105192212.
  Gal-TypeIIA glycolipid <=> Type IIIH glycolipid. GDP-L-fucose + Gal-TypeIIA glycolipid <=> GDP + Type IIIH glycolipid (R06031, EC 2.4.1.69). Catalysed by galactoside 2-L-fucosyltransferase 1/2: 105188950.
  15(S)-HPETE <=> (15S)-15-Hydroxy-5,8,11-cis-13-trans-eicosatetraenoate. 2 Glutathione + 15(S)-HPETE <=> Glutathione disulfide + (15S)-15-Hydroxy-5,8,11-cis-13-trans-eicosatetraenoate + H2O (R07035, EC 1.11.1.12). Catalysed by phospholipid-hydroperoxide glutathione peroxidase: 105183432.
  1-(1-Alkenyl)-sn-glycero-3-phosphoethanolamine <=> O-1-Alk-1-enyl-2-acyl-sn-glycero-3-phosphoethanolamine. O-1-Alk-1-enyl-2-acyl-sn-glycero-3-phosphoethanolamine + H2O <=> 1-(1-Alkenyl)-sn-glycero-3-phosphoethanolamine + Carboxylate (R07379, EC 3.1.1.4). Catalysed by secretory phospholipase A2: 105181277, Pla2, 105182165, 105185106, 105185668, 105186352, GXIVsPLA2; phospholipase B1, membrane-associated: 105190799.
  1-(1-Alkenyl)-sn-glycero-3-phosphoethanolamine <=> 1-(1-Alkenyl)-sn-glycero-3-phosphate. 1-(1-Alkenyl)-sn-glycero-3-phosphoethanolamine + H2O <=> 1-(1-Alkenyl)-sn-glycero-3-phosphate + Ethanolamine (R07388, EC 3.1.4.39). Catalysed by lysophospholipase D: 105184418.
  9-cis-Retinol <=> 9-cis-Retinal. 9-cis-Retinol + NADP+ <=> 9-cis-Retinal + NADPH + H+ (R08383, EC 1.1.1.-). Catalysed by dehydrogenase/reductase SDR family member 4: 105186173, 112589585; retinol dehydrogenase 12: 105188653, 105188656, 105191531.
  N-Acetyl-D-galactosamine <=> N-Acetyl-alpha-D-galactosamine 1-phosphate. N-Acetyl-D-galactosamine + ATP <=> N-Acetyl-alpha-D-galactosamine 1-phosphate + ADP (R08967, EC 2.7.1.157). Catalysed by N-acetylgalactosamine kinase: Galk (105192639).
  FADH2 <=> FAD. FAD + NADPH + H+ <=> FADH2 + NADP+ (R09520, EC 1.5.1.30). Catalysed by biliverdin reductase / flavin reductase: 105187135.
  Phosphatidylinositol-3,4,5-trisphosphate <=> 1-Phosphatidyl-1D-myo-inositol 3,4-bisphosphate. Phosphatidylinositol-3,4,5-trisphosphate + H2O <=> 1-Phosphatidyl-1D-myo-inositol 3,4-bisphosphate + Orthophosphate (R09827, EC 3.1.3.36). Catalysed by inositol polyphosphate 5-phosphatase INPP5B/F: Ocrl; inositol polyphosphate 5-phosphatase INPP5E: INPP5E; synaptojanin: Synj.
  Leukotriene C4 <=> Leukotriene D4. Leukotriene C4 + H2O <=> Leukotriene D4 + L-Glutamate (R09875, EC 3.4.19.14). Catalysed by gamma-glutamyltranspeptidase / glutathione hydrolase / leukotriene-C4 hydrolase: 105182330, 105186087.
  1D-chiro-Inositol <=> 1-Keto-D-chiro-inositol. 1D-chiro-Inositol + NAD+ <=> 1-Keto-D-chiro-inositol + NADH + H+ (R09951, EC 1.1.1.369). Catalysed by myo-inositol 2-dehydrogenase / D-chiro-inositol 1-dehydrogenase: 105191414.
  2,3-Epoxymenaquinone <=> Menaquinol. 2,3-Epoxymenaquinone + Gla protein + H2O <=> Menaquinol + Gla protein precursor + CO2 + Oxygen (R09991, EC 4.1.1.90). Catalysed by vitamin K-dependent gamma-carboxylase: GC.
  2,3-Epoxymenaquinone <=> Menaquinone. 2,3-Epoxymenaquinone + Dithiothreitol <=> Menaquinone + Oxidized dithiothreitol + H2O (R09992, EC 1.17.4.4). Catalysed by vitamin-K-epoxide reductase (warfarin-sensitive): Vkor.
  Very-long-chain (3R)-3-hydroxyacyl-CoA <=> Very-long-chain 3-oxoacyl-CoA. Very-long-chain (3R)-3-hydroxyacyl-CoA + NADP+ <=> Very-long-chain 3-oxoacyl-CoA + NADPH + H+ (R10826, EC 1.1.1.330). Catalysed by 17beta-estradiol 17-dehydrogenase / very-long-chain 3-oxoacyl-CoA reductase: 105181070, 105182204.
  Very-long-chain (3R)-3-hydroxyacyl-CoA <=> Very-long-chain trans-2,3-dehydroacyl-CoA. Very-long-chain (3R)-3-hydroxyacyl-CoA <=> Very-long-chain trans-2,3-dehydroacyl-CoA + H2O (R10827, EC 4.2.1.134). Catalysed by very-long-chain (3R)-3-hydroxyacyl-CoA dehydratase: Hacd2 (105183312), Hacd1 (105188575).
  1-Phosphatidyl-1D-myo-inositol 3,5-bisphosphate <=> 1-Phosphatidyl-1D-myo-inositol 5-phosphate. 1-Phosphatidyl-1D-myo-inositol 3,5-bisphosphate + H2O <=> 1-Phosphatidyl-1D-myo-inositol 5-phosphate + Orthophosphate (R10928, EC 3.1.3.95). Catalysed by myotubularin-related protein 1/2: mtm (105192679); myotubularin-related protein 3/4: 105187983; myotubularin-related protein 6/7/8: Mtmr6 (105182249); myotubularin-related protein 14: EDTP (105187884).
  1-Phosphatidyl-1D-myo-inositol 5-phosphate <=> 1-Phosphatidyl-D-myo-inositol 4,5-bisphosphate. ATP + 1-Phosphatidyl-1D-myo-inositol 5-phosphate <=> ADP + 1-Phosphatidyl-D-myo-inositol 4,5-bisphosphate (R05803, EC 2.7.1.149). Catalysed by 1-phosphatidylinositol-5-phosphate 4-kinase: PIP4K (105186119).
  (S)-2-Aminobutanoate <=> 2-Oxobutanoate. (S)-2-Aminobutanoate + 2-Oxoglutarate <=> 2-Oxobutanoate + L-Glutamate (R10991, EC 2.6.1.42). Catalysed by branched-chain amino acid aminotransferase: Bcat.
  (S)-2-Aminobutanoate <=> gamma-L-Glutamyl-L-2-aminobutyrate. ATP + L-Glutamate + (S)-2-Aminobutanoate <=> ADP + Orthophosphate + gamma-L-Glutamyl-L-2-aminobutyrate (R10993, EC 6.3.2.2). Catalysed by glutamate---cysteine ligase catalytic subunit: Gclc; glutamate---cysteine ligase regulatory subunit: Gclm.
  gamma-L-Glutamyl-L-2-aminobutyrate <=> Ophthalmate. ATP + gamma-L-Glutamyl-L-2-aminobutyrate + Glycine <=> ADP + Orthophosphate + Ophthalmate (R10994, EC 6.3.2.3). Catalysed by glutathione synthase: 105182075, 105182954.
  1-Phosphatidyl-1D-myo-inositol 3,5-bisphosphate <=> 1-Phosphatidyl-1D-myo-inositol 3-phosphate. 1-Phosphatidyl-1D-myo-inositol 3,5-bisphosphate + H2O <=> 1-Phosphatidyl-1D-myo-inositol 3-phosphate + Orthophosphate (R12124, EC 3.1.3.-). Catalysed by phosphatidylinositol 3,5-bisphosphate 5-phosphatase: FIG4 (105182238).
  Dolichol <=> Dolichyl phosphate. CTP + Dolichol <=> CDP + Dolichyl phosphate (R01018, EC 2.7.1.108). Catalysed by dolichol kinase: Dolk (105183541).
  C22972 <=> C22966 + Hexadecanoic acid. C22972 + H2O <=> C22966 + Hexadecanoic acid (R12687, EC 3.-.-.-). Catalysed by GPI inositol-deacylase: PGAP1.
  C22966 <=> C22967. C22966 + H2O <=> C22967 + Unsaturated fatty acid (R13395, EC 3.1.1.-). Catalysed by post-GPI attachment to proteins factor 3: PGAP3.
  Acyl-[acyl-carrier protein] + Malonyl-[acyl-carrier protein] <=> 3-Oxoacyl-[acyl-carrier protein] + CO2 + Acyl-carrier protein (R02768, EC 2.3.1.179). Catalysed by 3-oxoacyl-[acyl-carrier-protein] synthase II: 105183612, 105183865, 112588737, 112590306, 112590376, 112590571.

[Other genes on the map]
  105187961: cytochrome b-c1 complex subunit Rieske, mitochondrial [K00411; EC 7.1.1.8]
  RFeSP (105188206): cytochrome b-c1 complex subunit Rieske, mitochondrial [K00411; EC 7.1.1.8]
  105191050: cytochrome c1-2, heme protein, mitochondrial [K00413]
  Cyt-c1 (105191273): cytochrome c1, heme protein, mitochondrial [K00413]
  UQCR-C2 (105183884): cytochrome b-c1 complex subunit 2, mitochondrial [K00415]
  UQCR-11 (105189715): cytochrome b-c1 complex subunit 6, mitochondrial [K00416]
  105182383: cytochrome b-c1 complex subunit 7 [K00417]
  105182572: cytochrome b-c1 complex subunit 7 [K00417]
  UQCR-Q (105181159): cytochrome b-c1 complex subunit 8 [K00418]
  ox (105182808): cytochrome b-c1 complex subunit 9 [K00419]
  UQCR-6.4 (105186713): cytochrome b-c1 complex subunit 10 [K00420]
  105180902: acyl-CoA Delta(11) desaturase isoform X1 [K00507; EC 1.14.19.1]
  105180907: acyl-CoA Delta(11) desaturase isoform X1 [K00507; EC 1.14.19.1]
  105180908: acyl-CoA desaturase-like [K00507; EC 1.14.19.1]
  105182603: (11Z)-hexadec-11-enoyl-CoA conjugase [K00507; EC 1.14.19.1]
  105189011: acyl-CoA Delta(11) desaturase [K00507; EC 1.14.19.1]
  105189012: acyl-CoA Delta(11) desaturase [K00507; EC 1.14.19.1]
  105189013: acyl-CoA Delta(11) desaturase isoform X3 [K00507; EC 1.14.19.1]
  105189087: acyl-CoA Delta(11) desaturase-like [K00507; EC 1.14.19.1]
  105190429: acyl-CoA Delta(11) desaturase [K00507; EC 1.14.19.1]
  105190430: acyl-CoA Delta(11) desaturase [K00507; EC 1.14.19.1]
  105190431: acyl-CoA Delta(11) desaturase [K00507; EC 1.14.19.1]
  105190432: acyl-CoA Delta(11) desaturase [K00507; EC 1.14.19.1]
  105191580: acyl-CoA Delta(11) desaturase [K00507; EC 1.14.19.1]
  105191801: acyl-CoA Delta(11) desaturase [K00507; EC 1.14.19.1]
  105191803: acyl-CoA Delta(11) desaturase-like [K00507; EC 1.14.19.1]
  105191804: acyl-CoA Delta(11) desaturase [K00507; EC 1.14.19.1]
  105191809: stearoyl-CoA desaturase 5 [K00507; EC 1.14.19.1]
  112588057: acyl-CoA Delta(11) desaturase-like [K00507; EC 1.14.19.1]
  Hsepi (105180547): D-glucuronyl C5-epimerase B [K01793; EC 5.1.3.17]
  112589759: LOW QUALITY PROTEIN: uncharacterized protein LOC112589759 [K02126]
  ATPsynB (105191530): ATP synthase subunit b, mitochondrial [K02127]
  ATPsynC (105186885): ATP synthase lipid-binding protein, mitochondrial [K02128]
  ATPsynE (105191708): ATP synthase subunit e, mitochondrial [K02129]
  ATPsynF (105183128): putative ATP synthase subunit f, mitochondrial [K02130]
  105192210: ATP synthase-coupling factor 6, mitochondrial [K02131]
  blw (105181645): ATP synthase subunit alpha, mitochondrial [K02132]
  ATPsynbeta (105189664): ATP synthase subunit beta, mitochondrial [K02133; EC 7.1.2.2]
  ATPsyndelta (105184638): ATP synthase subunit delta, mitochondrial [K02134]
  105182087: protein stunted isoform X1 [K02135]
  ATPsyngamma (105180527): ATP synthase subunit gamma, mitochondrial [K02136]
  ATPsynO (105183055): ATP synthase subunit O, mitochondrial isoform X1 [K02137]
  105190083: ATP synthase subunit d, mitochondrial [K02138]
  105182240: ATP synthase subunit g, mitochondrial [K02140]
  VhaSFD (105189940): V-type proton ATPase subunit H isoform X1 [K02144]
  105188914: V-type proton ATPase catalytic subunit A [K02145; EC 7.1.2.2]
  VhaAC39-1 (105182217): V-type proton ATPase subunit d isoform X1 [K02146]
  Vha55 (105184850): V-type proton ATPase subunit B [K02147]
  Vha44 (105186336): V-type proton ATPase subunit C isoform X2 [K02148]
  Vha36-1 (105185884): V-type proton ATPase subunit D isoform X1 [K02149]
  105186256: LOW QUALITY PROTEIN: V-type proton ATPase subunit D [K02149]
  Vha26 (105184977): V-type proton ATPase subunit E [K02150]
  Vha14-1 (105180992): V-type proton ATPase subunit F 1 [K02151]
  Vha13 (105188770): V-type proton ATPase subunit G [K02152]
  105189547: V-type proton ATPase subunit e [K02153]
  Vha100-2 (105180897): V-type proton ATPase 116 kDa subunit a [K02154]
  Vha100-1 (105186569): V-type proton ATPase 116 kDa subunit a isoform X1 [K02154]
  Vha16 (105188743): V-type proton ATPase 16 kDa proteolipid subunit [K02155]
  Cox11 (105183465): cytochrome c oxidase assembly protein COX11, mitochondrial isoform X2 [K02258]
  Cox17 (105185360): cytochrome c oxidase copper chaperone [K02260]
  105186641: cytochrome c oxidase subunit 4 isoform 1, mitochondrial [K02263]
  COX5A (105191689): cytochrome c oxidase subunit 5A, mitochondrial [K02264]
  105189240: cytochrome c oxidase subunit 5B, mitochondrial [K02265]
  105182328: cytochrome c oxidase subunit 6A, mitochondrial [K02266]
  105189708: uncharacterized protein LOC105189708 [K02267]
  cype (105185989): cytochrome c oxidase subunit 6C [K02268]
  COX7C (105190767): cytochrome c oxidase subunit 7C, mitochondrial [K02272]
  Oscillin (105188478): glucosamine-6-phosphate isomerase [K02564; EC 3.5.99.6]
  sfl (105183751): bifunctional heparan sulfate N-deacetylase/N-sulfotransferase [K02577; EC 3.5.1.-, 2.8.2.8]
  105186131: acetyl-coenzyme A transporter 1 [K03372; EC 2.3.1.-]
  105189857: V-type proton ATPase 21 kDa proteolipid subunit [K03661]
  105180874: uncharacterized protein LOC105180874 [K03662]
  ND-18 (105187591): NADH dehydrogenase [ubiquinone] iron-sulfur protein 4, mitochondrial [K03937]
  ND-15 (105180526): uncharacterized protein LOC105180526 [K03938]
  ND-13A (105192166): NADH dehydrogenase [ubiquinone] iron-sulfur protein 6, mitochondrial isoform X1 [K03939]
  112589906: uncharacterized protein LOC112589906 [K03945]
  ND-B8 (105181784): NADH dehydrogenase [ubiquinone] 1 alpha subcomplex subunit 2 [K03946]
  ND-MLRQ (105192127): cytochrome c oxidase subunit NDUFA4 [K03948]
  ND-13B (105190641): NADH dehydrogenase [ubiquinone] 1 alpha subcomplex subunit 5 [K03949]
  ND-B14 (105192081): NADH dehydrogenase [ubiquinone] 1 alpha subcomplex subunit 6 [K03950]
  105181930: NADH dehydrogenase [ubiquinone] 1 alpha subcomplex subunit 7 isoform X1 [K03951]
  ND-19 (105181738): NADH dehydrogenase [ubiquinone] 1 alpha subcomplex subunit 8 [K03952]
  ND-39 (105191183): NADH dehydrogenase [ubiquinone] 1 alpha subcomplex subunit 9, mitochondrial [K03953]
  ND-42 (105185485): NADH dehydrogenase [ubiquinone] 1 alpha subcomplex subunit 10, mitochondrial [K03954]
  ND-ACP (105189463): acyl carrier protein, mitochondrial isoform X1 [K03955]
  105186784: uncharacterized protein LOC105186784 [K03956]
  Ndufb2 (105188912): NADH dehydrogenase [ubiquinone] 1 beta subcomplex subunit 2, mitochondrial-like [K03958]
  ND-B12 (105192243): NADH dehydrogenase [ubiquinone] 1 beta subcomplex subunit 3 [K03959]
  ND-SGDH (105185397): NADH dehydrogenase [ubiquinone] 1 beta subcomplex subunit 5, mitochondrial [K03961]
  ND-B17 (105181979): NADH dehydrogenase [ubiquinone] 1 beta subcomplex subunit 6 [K03962]
  ND-B18 (105190305): NADH dehydrogenase [ubiquinone] 1 beta subcomplex subunit 7 [K03963]
  ND-ASHI (105191042): NADH dehydrogenase [ubiquinone] 1 beta subcomplex subunit 8, mitochondrial [K03964]
  ND-B22 (105192413): NADH dehydrogenase [ubiquinone] 1 beta subcomplex subunit 9 [K03965]
  ND-PDSW (105184444): NADH dehydrogenase [ubiquinone] 1 beta subcomplex subunit 10 [K03966]
  ND-B14.5B (105188398): NADH dehydrogenase [ubiquinone] 1 subunit C2 [K03968]
  GAA1 (105187389): glycosylphosphatidylinositol anchor attachment 1 protein [K05289]
  105192116: putative GPI-anchor transamidase [K05290]
  PIG-S (105187978): GPI transamidase component PIG-S [K05291]
  PIG-T (105186342): GPI transamidase component PIG-T [K05292]
  PIG-U (105182394): phosphatidylinositol glycan anchor biosynthesis class U protein [K05293]
  CytC (105181387): cytochrome c-2 [K08738]
  NP15.6 (105181063): NADH dehydrogenase [ubiquinone] 1 beta subcomplex subunit 11, mitochondrial [K11351]
  ND-B17.2 (105184647): NADH dehydrogenase [ubiquinone] 1 alpha subcomplex subunit 12 isoform X1 [K11352]
  ND-B16.6 (105184685): NADH dehydrogenase [ubiquinone] 1 alpha subcomplex subunit 13 [K11353]
  105188700: cytochrome P450 307a1 [K14939]
  Pfrx (105187412): 6-phosphofructo-2-kinase/fructose-2, 6-bisphosphatase 1 isoform X3 [K19029; EC 2.7.1.105, 3.1.3.46]
  105181332: tyrosine decarboxylase [K22329; EC 4.1.1.25]
  105183006: aromatic-L-amino-acid decarboxylase [K22329; EC 4.1.1.25]

[Modules complete in this genome]
  Serine biosynthesis, glycerate-3P => serine (M00020)
  GABA (gamma-Aminobutyrate) shunt (M00027)
  C10-C20 isoprenoid biosynthesis, non-plant eukaryotes (M00367)
  Methionine degradation (M00035)
  Pyrimidine degradation, uracil => beta-alanine, thymine => 3-aminoisobutanoate (M00046)
  De novo purine biosynthesis, PRPP + glutamine => IMP (M00048)
  Adenine ribonucleotide biosynthesis, IMP => ADP,ATP (M00049)
  Guanine ribonucleotide biosynthesis, IMP => GDP,GTP (M00050)
  Pyrimidine ribonucleotide biosynthesis, UMP => UDP/UTP,CDP/CTP (M00052)
  Inositol phosphate metabolism, PI=> PIP2 => Ins(1,4,5)P3 => Ins(1,3,4,5)P4 (M00130)
  Inositol phosphate metabolism, Ins(1,3,4)P3 => phytate (M00132)
  Polyamine biosynthesis, arginine => ornithine => putrescine (M00134)
  Deoxyribonucleotide biosynthesis, ADP/GDP/CDP/UDP => dATP/dGTP/dCTP/dUTP (M00053)
  Leucine degradation, leucine => acetoacetate + acetyl-CoA (M00036)
  beta-Oxidation, acyl-CoA synthesis (M00086)
  C1-unit interconversion, eukaryotes (M00141)
  Glycosaminoglycan biosynthesis, linkage tetrasaccharide (M00057)
  Glycosaminoglycan biosynthesis, heparan sulfate backbone (M00059)
  Cysteine biosynthesis, homocysteine + serine => cysteine (M00338)
  Tyrosine degradation, tyrosine => homogentisate (M00044)
  NADH dehydrogenase (ubiquinone) Fe-S protein/flavoprotein complex, mitochondria (M00143)
  Succinate dehydrogenase (ubiquinone) (M00148)
  Citrate cycle, first carbon oxidation, oxaloacetate => 2-oxoglutarate (M00010)
  Citrate cycle, second carbon oxidation, 2-oxoglutarate => oxaloacetate (M00011)
  Glycolysis, core module involving three-carbon compounds (M00002)
  Gluconeogenesis, oxaloacetate => fructose-6P (M00003)
  Pentose phosphate pathway (Pentose phosphate cycle) (M00004)
  PRPP biosynthesis, ribose-5P => PRPP (M00005)
  Pentose phosphate pathway, oxidative phase, glucose-6P => ribulose-5P (M00006)
  Glycolysis (Embden-Meyerhof pathway), glucose => pyruvate (M00001)
  Glutathione biosynthesis, glutamate => glutathione (M00118)
  Fatty acid elongation in endoplasmic reticulum (M00415)
  Pentose phosphate pathway, non-oxidative phase, fructose-6P => ribose-5P (M00007)
  Citrate cycle (TCA cycle, Krebs cycle) (M00009)
  Malonate semialdehyde pathway, propanoyl-CoA => acetyl-CoA (M00013)
  Glucuronate pathway (uronate pathway) (M00014)
  Proline biosynthesis, glutamate => proline (M00015)
  Coenzyme A biosynthesis, pantothenate => CoA (M00120)
  Acylglycerol degradation (M00098)
  Sphingosine biosynthesis (M00099)
  Sphingosine degradation (M00100)
  UDP-Glc biosynthesis, Glc => UDP-Glc (M00549)
  Glycine cleavage system (M00621)
  Galactose degradation, Leloir pathway, galactose => alpha-D-glucose-1P (M00632)
  UDP-Gal biosynthesis, Gal => UDP-Gal (M00554)
  N-glycosylation by oligosaccharyltransferase (M00072)
  N-glycan precursor trimming (M00073)
  V-type ATPase, eukaryotes (M00160)
  Fatty acid biosynthesis, initiation (M00082)
  Fatty acid biosynthesis, elongation (M00083)
  Pyruvate oxidation, pyruvate => acetyl-CoA (M00307)
  Fatty acid elongation in mitochondria (M00085)
  beta-Oxidation (M00087)
  Triacylglycerol biosynthesis (M00089)
  Phosphatidylcholine (PC) biosynthesis, choline => PC (M00090)
  Phosphatidylethanolamine (PE) biosynthesis, ethanolamine => PE (M00092)
  Ceramide biosynthesis (M00094)
  beta-Oxidation, peroxisome, VLCFA (M00861)
  Tetrahydrobiopterin biosynthesis, GTP => BH4 (M00842)
  Glycogen degradation, glycogen => glucose-6P (M00855)
  Glycogen biosynthesis, glucose-1P => glycogen/starch (M00854)
  Lipoic acid biosynthesis, eukaryotes, octanoyl-ACP => dihydrolipoyl-H (M00882)
  Lipoic acid biosynthesis, animals and bacteria, octanoyl-ACP => dihydrolipoyl-H => dihydrolipoyl-E2 (M00883)
  Molybdenum cofactor biosynthesis, GTP => molybdenum cofactor (M00880)
  UDP-GlcNAc biosynthesis, eukaryotes, Fru-6P => UDP-GlcNAc (M00892)
  Pyrimidine deoxyribonucleotide biosynthesis, UDP => dTTP (M00938)
  Proline metabolism (M00972)
  Guanine ribonucleotide degradation, GMP => Urate (M00959)
  Adenine ribonucleotide degradation, AMP => Urate (M00958)
  GDP-L-Fuc biosynthesis, GDP-Man => GDP-L-Fuc (M01016)
  GPI-anchor remodeling (M00983)
  Molting hormone biosynthesis, insects, 2,22,25-trideoxyecdysone => ecdysone => 20-hydroxyecdysone (M01013)
  UDP-GlcNAc biosynthesis, GlcNAc => UDP-GlcNAc (M01003)
  GDP-Man biosynthesis, Man => GDP-Man (M01015)
  Juvenile hormone biosynthesis, insects, farnesyl-PP => juvenile hormone III (M01047)
  GDP-Man biosynthesis, Fru-6P => GDP-Man (M01000)
